AGORA2 Acinetobacter lwoffii WJ10621: Pyruvate metabolism
Organism: Acinetobacter lwoffii WJ10621
17 reactions and 19 genes.

1. aldehyde dehydrogenase (aminoacetaldehyde, nad[c]) (AACGLYDH), EC 1.2.1.3
   Aminoacetaldehyde + H2O + NAD+ ⇌ Glycine + 2 H+ + NADH  (cytosol)
   Genes: g.23426.CDS.566 or g.23426.CDS.1804

2. acetaldehyde dehydrogenase (acetylating) (ACALD), EC 1.2.1.10
   Acetaldehyde + CoA + NAD+ ⇌ Acetyl-CoA + H+ + NADH  (cytosol)

3. Acetyl-CoA:carbon-dioxide ligase (ADP-forming) (ACCOACL), EC 6.4.1.2
   Acetyl-CoA + Carboxybiotin-carboxyl-carrier protein → Holocarboxylase (biotin covalent bound to Lys residue of apoC) + Malonyl-CoA  (cytosol)
   Genes: g.23426.CDS.2245 and g.23426.CDS.1126

4. phosphotransacetylase (PTAr), EC 2.3.1.8
   Acetyl-CoA + phosphate ⇌ Acetyl phosphate + CoA  (cytosol)
   Genes: g.23426.CDS.996

5. acetate kinase (ACKr), EC 2.7.2.1
   Acetate + ATP ⇌ Acetyl phosphate + ADP  (cytosol)
   Genes: g.23426.CDS.1431

6. acylphosphatase (2) (ACYP_2), EC 3.6.1.7
   Acetyl phosphate + H2O → Acetate + H+ + phosphate  (cytosol)
   Genes: g.23426.CDS.473

7. 2-Oxogluterate synthase (AKGS), EC 1.2.4.2, 1.8.1.4, 2.3.1.61
   CO2 + NADH + Succinyl-CoA → 2-Oxoglutarate + CoA + NAD+  (cytosol)
   Genes: 1046625.3.peg.2626 or 1046625.3.peg.2627 or 1046625.3.peg.2628

8. alcohol dehydrogenase (glycerol) (ALCD19), EC 1.1.1.1
   D-Glyceraldehyde + H+ + NADH ⇌ Glycerol + NAD+  (cytosol)
   Genes: g.23426.CDS.45 or g.23426.CDS.826 or g.23426.CDS.2576

9. L-Lactate dehydrogenase, irreversible (L_LACD)
   2 Ferricytochrome c + L-lactate → 2 Ferrocytochrome C + 2 H+ + Pyruvate  (cytosol)
   Genes: g.23426.CDS.1823 or g.23426.CDS.631

10. D-Lactate Dehydrogenase (LDH_D), EC 1.1.1.28
   D-lactate + NAD+ ⇌ H+ + NADH + Pyruvate  (cytosol)
   Genes: g.23426.CDS.596 or g.23426.CDS.596

11. L-Lactate dehydrogenase (ubiquinone) (L_LACD2), EC 1.1.2.3
   L-lactate + Ubiquinone-8 → Pyruvate + Ubiquinol-8  (cytosol)
   Genes: g.23426.CDS.631 or g.23426.CDS.1823

12. L-Lactate dehydrogenase (menaquinone) (L_LACD3), EC 1.1.2.3
   L-lactate + Menaquinone 8 → Menaquinol 8 + Pyruvate  (cytosol)
   Genes: g.23426.CDS.1823 or g.23426.CDS.631

13. Malic Enzyme (NADP) (ME2), EC 1.1.1.40
   L-malate + NADP+ → CO2 + NADPH + Pyruvate  (cytosol)
   Genes: g.23426.CDS.49

14. D-Lactate dehydrogenase irreversible (D_LACD), EC 1.1.2.4, 1.1.2.5
   2 Ferricytochrome c + D-lactate → 2 Ferrocytochrome C + 2 H+ + Pyruvate  (cytosol)
   Genes: g.23426.CDS.596

15. Hydroxyacylglutathione Hydrolase (GLYOX), EC 3.1.2.6
   H2O + (R)-S-lactoylglutathionate(1-) → Reduced glutathione + H+ + D-lactate  (cytosol)
   Genes: g.23426.CDS.1495

16. Lactoylglutathione Lyase (LGTHL), EC 4.4.1.5
   Reduced glutathione + methylglyoxal → (R)-S-lactoylglutathionate(1-)  (cytosol)
   Genes: g.23426.CDS.489

17. D-lactate dehydrogenase (LDH_D2), EC 1.1.2.4
   D-lactate + Ubiquinone-8 → Pyruvate + Ubiquinol-8  (cytosol)
   Genes: g.23426.CDS.596